KBase model GCF_000739455.1: Folate biosynthesis
Organism: Corynebacterium imitans
13 reactions and 11 genes.
The model file names no subsystems; reactions are grouped by the subsystem or pathway that their identifiers have in BiGG, VMH, KEGG or MetaCyc, so a group may be only a fragment of its pathway.

- L-Glutamine + Chorismate ⇌ L-Glutamate + ADC in the cytosol. chorismate:L-glutamine aminotransferase (EC 2.6.1.85), encoded by CIMIT_RS07740 or CIMIT_RS11775 or CIMIT_RS07740. KEGG R01716.
- ATP + L-Glutamate + Dihydropteroate → ADP + Phosphate + H+ + Dihydrofolate in the cytosol. 7,8-dihydropteroate:L-glutamate ligase (ADP-forming) (EC 6.3.2.12, 6.3.2.17), encoded by CIMIT_RS09140. KEGG R02237.
- ATP + L-Glutamate + Tetrahydrofolate → ADP + Phosphate + H+ + THF-L-glutamate in the cytosol. Tetrahydrofolate:L-glutamate gamma-ligase (ADP-forming) (EC 6.3.2.17), encoded by CIMIT_RS09140. KEGG R00942.
- ADC → Pyruvate + H+ + ABEE in the cytosol. 4-amino-4-deoxychorismate pyruvate-lyase (EC 4.1.3.38), encoded by CIMIT_RS09785 and CIMIT_RS07745. KEGG R05553.
- ABEE + 2-Amino-4-hydroxy-6-hydroxymethyl-7-8-dihydropteridinediphosphate → PPi + H+ + Dihydropteroate in the cytosol. 2-amino-4-hydroxy-6-hydroxymethyl-7,8-dihydropteridine-diphosphate:4-aminobenzoate 2-amino-4-hydroxydihydropteridine-6-methenyltransferase (EC 2.5.1.15), encoded by CIMIT_RS10080. KEGG R03067.
- ABEE + 6-hydroxymethyl dihydropterin ⇌ H2O + Dihydropteroate in the cytosol. 2-amino-4-hydroxy-6-hydroxymethyl-7,8-dihydropteridine:4-aminobenzoate 2-amino-4-hydroxydihydropteridine-6-methenyltransferase (EC 2.5.1.15), encoded by CIMIT_RS10080. KEGG R03066.
- H2O + GTP → Formamidopyrimidine nucleoside triphosphate in the cytosol. GTP 8,9-hydrolase (EC 3.5.4.16), encoded by CIMIT_RS10085. KEGG R00428.
- H2O + Formamidopyrimidine nucleoside triphosphate ⇌ Formate + H+ + 2,5-Diaminopyrimidine nucleoside triphosphate in the cytosol. formamidopyrimidine nucleoside triphosphate amidohydrolase (EC 3.5.4.16), encoded by CIMIT_RS10085. KEGG R05046.
- 2,5-Diaminopyrimidine nucleoside triphosphate ⇌ 2,5-Diamino-6-(5'-triphosphoryl-3',4'-trihydroxy-2'-oxopentyl)- amino-4-oxopyrimidine in the cytosol. 2,5-Diaminopyrimidine nucleoside triphosphate mutase (EC 3.5.4.16), encoded by CIMIT_RS10085. KEGG R05048.
- 2,5-Diamino-6-(5'-triphosphoryl-3',4'-trihydroxy-2'-oxopentyl)- amino-4-oxopyrimidine → H2O + 7,8-Dihydroneopterin 3'-triphosphate in the cytosol. 2-Amino-4-hydroxy-6-(erythro-1,2,3-trihydroxypropyl) dihydropteridine triphosphate hydrolase (EC 3.5.4.16), encoded by CIMIT_RS10085. KEGG R04639.
- 3 H2O + 7,8-Dihydroneopterin 3'-triphosphate → 3 Phosphate + 3 H+ + Dihydroneopterin in the cytosol. 2-Amino-4-hydroxy-6-(erythro-1,2,3-trihydroxypropyl) dihydropteridine triphosphate phosphohydrolase (alkaline optimum) (EC 3.1.3.1), encoded by CIMIT_RS01435 and CIMIT_RS07900. KEGG R04620.
- Dihydroneopterin ⇌ Glycolaldehyde + 6-hydroxymethyl dihydropterin in the cytosol. 2-amino-4-hydroxy-6-(D-erythro-1,2,3-trihydroxypropyl)-7,8-dihydropteridine glycolaldehyde-lyase (EC 4.1.2.25), encoded by CIMIT_RS10075. KEGG R03504.
- ATP + 6-hydroxymethyl dihydropterin ⇌ AMP + H+ + 2-Amino-4-hydroxy-6-hydroxymethyl-7-8-dihydropteridinediphosphate in the cytosol. ATP:2-amino-4-hydroxy-6-hydroxymethyl-7,8-dihydropteridine 6'-pyrophosphotransferase (EC 2.7.6.3), encoded by CIMIT_RS10070. KEGG R03503.

Genes: CIMIT_RS10080, CIMIT_RS10075, CIMIT_RS10085, CIMIT_RS10070, CIMIT_RS01435, CIMIT_RS07900, CIMIT_RS09785, CIMIT_RS07745, CIMIT_RS07740, CIMIT_RS11775, CIMIT_RS09140